Vitamin B2 metabolism in Escherichia coli str K 12 substr MG1655star
Subsystem of AGORA2 Escherichia coli str K 12 substr MG1655star, a genome-scale metabolic model of Escherichia coli str K 12 substr MG1655star, version 2.01. It holds 14 reactions and 13 genes.

reaction | equation | compartment | EC | gene rule | PMID
3,4-Dihydroxy-2-butanone-4-phosphate synthase | D-ribulose 5-phosphate(2-) -> 3,4-dihydroxy-2-butanone 4-phosphate + Formate + proton | cytosol | 4.1.99.12 | 879462.4.3069_6.peg | -
riboflavin synthase | 4-(1-D-Ribitylamino)-5-aminouracil + 3,4-dihydroxy-2-butanone 4-phosphate -> 6,7-Dimethyl-8-(1-D-ribityl)lumazine + 2 Water + hydrogenphosphate | cytosol | 2.5.1.9 | 879462.4.409_8.peg | -
riboflavin synthase | 2 6,7-Dimethyl-8-(1-D-ribityl)lumazine -> 4-(1-D-Ribitylamino)-5-aminouracil + Riboflavin | cytosol | 2.5.1.9 | 879462.4.1684_10.peg | -
Riboflavin Kinase | ATP + Riboflavin -> ADP + FMN + proton | cytosol | 2.7.1.26 | 879462.4.18_19_17.peg | -
FMN Adenylyltransferase | ATP + FMN + proton -> Flavin adenine dinucleotide oxidized + Diphosphate | cytosol | 2.7.7.2 | 879462.4.18_19_17.peg | -
FMN reductase | FMN + proton + Nicotinamide adenine dinucleotide - reduced -> Reduced FMN + Nicotinamide adenine dinucleotide | cytosol | 1.5.1.29 | TAGB_RS04715 | -
diaminohydroxyphosphoribosylaminopryrimidine deaminase (25drapp) | 2,5-Diamino-6-(ribosylamino)-4-(3H)-pyrimidinone 5-phosphate + Water + proton -> 5-Amino-6-(5-phosphoribosylamino)uracil + Ammonium | cytosol | 3.5.4.26 | 879462.4.408_2_5.peg | -
5-amino-6-(5-phosphoribosylamino)uracil reductase | 5-Amino-6-(5-phosphoribosylamino)uracil + proton + Nicotinamide adenine dinucleotide phosphate - reduced -> 5-Amino-6-(5-phosphoribitylamino)uracil + Nicotinamide adenine dinucleotide phosphate | cytosol | 1.1.1.193 | 879462.4.408_2_5.peg | -
pyrimidine phosphatase | 5-Amino-6-(5-phosphoribitylamino)uracil + Water -> 4-(1-D-Ribitylamino)-5-aminouracil + hydrogenphosphate | cytosol | 3.1.3.- | - | -
Ferroxidase | 4 Fe2+ + 4 proton + O2 -> 4 Fe3+ + 2 Water | cytosol | 1.16.3.1 | TAGB_RS04085 | -
GTP cyclohydrolase II | GTP + 3 Water -> 2,5-Diamino-6-hydroxy-4-(5-phosphoribosylamino)-pyrimidine + Formate + 2 proton + Diphosphate | cytosol | 3.5.4.25 | 879462.4.1280.peg | -
diaminohydroxyphosphoribosylaminopyrimidine deaminase | 2,5-Diamino-6-hydroxy-4-(5-phosphoribosylamino)-pyrimidine + Water + proton -> 5-Amino-6-(5-phosphoribosylamino)uracil + Ammonium | cytosol | 3.5.4.26 | TAGB_RS02055 and TAGB_RS02055 | -
GTP diphosphokinase | ATP + GTP -> AMP + Guanosine 3-diphosphate 5-triphosphate + proton | cytosol | 2.7.6.5 | TAGB_RS14025 or TAGB_RS18405 | -
5-Nucleotidase (dTMP) | Water + NMN -> hydrogenphosphate + N-Ribosylnicotinamide | cytosol | 3.1.3.35, 3.1.3.5, 3.1.3.89 | TAGB_RS02390 or TAGB_RS20475 | -

Genes: 879462.4.408_2_5.peg, 879462.4.3069_6.peg, TAGB_RS02055, TAGB_RS04085, 879462.4.18_19_17.peg, TAGB_RS04715, 879462.4.1280.peg, TAGB_RS14025, TAGB_RS18405, TAGB_RS02390, TAGB_RS20475, 879462.4.409_8.peg, 879462.4.1684_10.peg